Metabolic pathways - Desulfuromonas soudanensis (part 5 of 7)
KEGG pathway des01100
Organism: Desulfuromonas soudanensis (Prokaryotes > Bacteria > Thermodesulfobacteriota > Desulfuromonas)
Genes are placed on KEGG's reference pathway by orthology. The organism may not use every step.

[Guanine ribonucleotide degradation, GMP => Urate (module M00959, partly present)]
(3) Guanine <=> Xanthine. Reaction R01676. No gene is listed for this step.
(4) Xanthine <=> Urate. Reaction R02103 (DSOUD_1614, DSOUD_1616), as in step 7 of module M00958.

[Serine biosynthesis, glycerate-3P => serine (module M00020, partly present)]
(1) 3-Phospho-D-glycerate <=> 3-Phosphonooxypyruvate. 3-Phospho-D-glycerate + NAD+ <=> 3-Phosphonooxypyruvate + NADH + H+ (R01513, EC 1.1.1.95). Catalysed by D-3-phosphoglycerate dehydrogenase / 2-oxoglutarate reductase: serA (DSOUD_0015), DSOUD_3398.
(2) 3-Phosphonooxypyruvate <=> O-Phospho-L-serine. Reaction R04173. No gene is listed for this step.
(3) O-Phospho-L-serine <=> L-Serine. O-Phospho-L-serine + H2O <=> L-Serine + Orthophosphate (R00582, EC 3.1.3.3). Catalysed by phosphoserine phosphatase: DSOUD_2493.

[Propanoyl-CoA metabolism, propanoyl-CoA => succinyl-CoA (module M00741, partly present)]
(1) Propanoyl-CoA <=> (S)-Methylmalonyl-CoA. Reaction R01859. No gene is listed for this step.
(2) (S)-Methylmalonyl-CoA <=> (R)-Methylmalonyl-CoA. (R)-Methylmalonyl-CoA <=> (S)-Methylmalonyl-CoA (R02765, EC 5.1.99.1). Catalysed by methylmalonyl-CoA/ethylmalonyl-CoA epimerase: mceE (DSOUD_0026).
(3) (R)-Methylmalonyl-CoA <=> Succinyl-CoA (R00833, EC 5.4.99.2). Catalysed by methylmalonyl-CoA mutase: DSOUD_0023.

[Galactose degradation, Leloir pathway, galactose => alpha-D-glucose-1P (module M00632, partly present)]
(1) D-Galactose <=> alpha-D-Galactose. Reaction R10619. No gene is listed for this step.
(2) alpha-D-Galactose <=> alpha-D-Galactose 1-phosphate. Reaction R01092. No gene is listed for this step.
(3) alpha-D-Galactose 1-phosphate + UDP-glucose <=> UDP-alpha-D-galactose + D-Glucose 1-phosphate. UDP-glucose + alpha-D-Galactose 1-phosphate <=> D-Glucose 1-phosphate + UDP-alpha-D-galactose (R00955, EC 2.7.7.12). Catalysed by UDPglucose--hexose-1-phosphate uridylyltransferase: galT (DSOUD_3101).
(4) UDP-alpha-D-galactose <=> UDP-glucose. UDP-glucose <=> UDP-alpha-D-galactose (R00291, EC 5.1.3.2). Catalysed by UDP-glucose 4-epimerase: galE (DSOUD_2247).

[UDP-GalNAcA biosynthesis, UDP-GlcNAc => UDP-GalNAcA (module M01036, partly present)]
(1) UDP-N-acetyl-alpha-D-glucosamine <=> UDP-N-acetyl-2-amino-2-deoxy-D-glucuronate. UDP-N-acetyl-alpha-D-glucosamine + 2 NAD+ + H2O <=> UDP-N-acetyl-2-amino-2-deoxy-D-glucuronate + 2 NADH + 2 H+ (R00421, EC 1.1.1.136). Catalysed by UDP-N-acetyl-D-glucosamine/UDP-N-acetyl-D-galactosamine dehydrogenase: capL (DSOUD_1685).
(2) UDP-N-acetyl-2-amino-2-deoxy-D-glucuronate <=> UDP-N-acetyl-D-galactosaminuronic acid. Reaction R08706. No gene is listed for this step.
(3) From the substrate of step 1: UDP-N-acetyl-alpha-D-glucosamine <=> UDP-N-acetyl-D-galactosamine. Reaction R00418. No gene is listed for this step.
(4) UDP-N-acetyl-D-galactosamine <=> UDP-N-acetyl-D-galactosaminuronic acid. UDP-N-acetyl-D-galactosamine + 2 NAD+ + H2O <=> UDP-N-acetyl-D-galactosaminuronic acid + 2 NADH + 2 H+ (R06894, EC 1.1.1.-). Catalysed by UDP-N-acetyl-D-glucosamine/UDP-N-acetyl-D-galactosamine dehydrogenase: capL.

[Further reactions]
  3-Oxopropanoate <=> 3-Hydroxypropanoate. 3-Hydroxypropanoate + NADP+ <=> 3-Oxopropanoate + NADPH + H+ (R09289, EC 1.1.1.-). Catalysed by 3-hydroxy acid dehydrogenase / malonic semialdehyde reductase: DSOUD_3422.
  3-Hydroxypropionyl-CoA <=> Propenoyl-CoA. 3-Hydroxypropionyl-CoA <=> Propenoyl-CoA + H2O (R03045, EC 4.2.1.17). Catalysed by 3-hydroxyacyl-CoA dehydrogenase / enoyl-CoA hydratase / 3-hydroxybutyryl-CoA epimerase: DSOUD_2782.
  Propenoyl-CoA <=> Propanoyl-CoA. Propanoyl-CoA + NADP+ <=> Propenoyl-CoA + NADPH + H+ (R00919, EC 1.3.1.-). Catalysed by acrylyl-CoA reductase (NADPH): DSOUD_3270.
  Succinate semialdehyde <=> 4-Hydroxybutanoic acid. 4-Hydroxybutanoic acid + NADP+ <=> Succinate semialdehyde + H+ + NADPH (R09281, EC 1.1.1.-). Catalysed by glyoxylate/succinic semialdehyde reductase: ghr (DSOUD_0196).
  Catechol <=> 2-Hydroxymuconate semialdehyde. Catechol + Oxygen <=> 2-Hydroxymuconate semialdehyde (R00816, EC 1.13.11.2). Catalysed by catechol 2,3-dioxygenase: DSOUD_3121.
  2-Hydroxymuconate <=> gamma-Oxalocrotonate (R03966, EC 5.3.2.6). Catalysed by 4-oxalocrotonate tautomerase: DSOUD_1426, DSOUD_1525, DSOUD_3303.
  4-Methylcatechol <=> 2-Hydroxy-5-methyl-cis,cis-muconic semialdehyde. 4-Methylcatechol + Oxygen <=> 2-Hydroxy-5-methyl-cis,cis-muconic semialdehyde (R05295, EC 1.13.11.2). Catalysed by catechol 2,3-dioxygenase: DSOUD_3121.
  2-Hydroxy-5-methyl-cis,cis-muconate <=> 2-Oxo-5-methyl-cis-muconate (R05389, EC 5.3.2.6). Catalysed by 4-oxalocrotonate tautomerase: DSOUD_1426, DSOUD_1525, DSOUD_3303.
  3-Oxo-OPC8-CoA <=> OPC6-CoA. OPC6-CoA + Acetyl-CoA <=> CoA + 3-Oxo-OPC8-CoA (R07891, EC 2.3.1.16). Catalysed by acetyl-CoA acyltransferase: DSOUD_2007, DSOUD_2215.
  3-Oxo-OPC6-CoA <=> OPC4-CoA. OPC4-CoA + Acetyl-CoA <=> CoA + 3-Oxo-OPC6-CoA (R07895, EC 2.3.1.16). Catalysed by acetyl-CoA acyltransferase: DSOUD_2007, DSOUD_2215.
  3-Oxo-OPC4-CoA <=> (+)-7-Isojasmonic acid CoA. (+)-7-Isojasmonic acid CoA + Acetyl-CoA <=> CoA + 3-Oxo-OPC4-CoA (R07899, EC 2.3.1.16). Catalysed by acetyl-CoA acyltransferase: DSOUD_2007, DSOUD_2215.
  2-Oxoglutarate + Acetyl-CoA <=> (R)-2-Hydroxybutane-1,2,4-tricarboxylate. Acetyl-CoA + H2O + 2-Oxoglutarate <=> (R)-2-Hydroxybutane-1,2,4-tricarboxylate + CoA (R00271, EC 2.3.3.14). Catalysed by homocitrate synthase NifV: nifV (DSOUD_2514).
  (2S)-Ethylmalonyl-CoA <=> (2R)-Ethylmalonyl-CoA (R09979, EC 5.1.99.1). Catalysed by methylmalonyl-CoA/ethylmalonyl-CoA epimerase: mceE.
  2-Oxoglutarate <=> L-Glutamate. L-Glutamate + NADP+ + H2O <=> 2-Oxoglutarate + Ammonia + NADPH + H+ (R00248, EC 1.4.1.13, 1.4.1.3, 1.4.1.4). Catalysed by glutamate dehydrogenase (NAD(P)+): DSOUD_2898; glutamate dehydrogenase (NADP+): gdhA (DSOUD_0968); glutamate synthase (NADPH) large chain: gltS (DSOUD_3134).
  D-Erythrose 4-phosphate + Glycerone phosphate <=> Sedoheptulose 1,7-bisphosphate. Sedoheptulose 1,7-bisphosphate <=> Glycerone phosphate + D-Erythrose 4-phosphate (R01829, EC 4.1.2.13). Catalysed by fructose-bisphosphate aldolase, class II: DSOUD_2976.
  6-(Hydroxymethyl)-7,8-dihydropterin <=> 6-Hydroxymethyl-7,8-dihydropterin diphosphate. ATP + 6-(Hydroxymethyl)-7,8-dihydropterin <=> AMP + 6-Hydroxymethyl-7,8-dihydropterin diphosphate (R03503, EC 2.7.6.3). Catalysed by 2-amino-4-hydroxy-6-hydroxymethyldihydropteridine diphosphokinase: folK (DSOUD_3450).
  6-(Hydroxymethyl)-7,8-dihydropterin <=> Dihydropteroate. 6-(Hydroxymethyl)-7,8-dihydropterin + 4-Aminobenzoate <=> Dihydropteroate + H2O (R03066, EC 2.5.1.15). Catalysed by dihydropteroate synthase: DSOUD_2799.
  6-Hydroxymethyl-7,8-dihydropterin diphosphate <=> Dihydropteroate. 6-Hydroxymethyl-7,8-dihydropterin diphosphate + 4-Aminobenzoate <=> Diphosphate + Dihydropteroate (R03067, EC 2.5.1.15). Catalysed by dihydropteroate synthase: DSOUD_2799.
  Dihydropteroate <=> Dihydrofolate. ATP + Dihydropteroate + L-Glutamate <=> ADP + Orthophosphate + Dihydrofolate (R02237, EC 6.3.2.12, 6.3.2.17). Catalysed by dihydrofolate synthase / folylpolyglutamate synthase: folC (DSOUD_2809).
  5'-Methylthioadenosine <=> S-Methyl-5-thio-D-ribose 1-phosphate. 5'-Methylthioadenosine + Orthophosphate <=> Adenine + S-Methyl-5-thio-D-ribose 1-phosphate (R01402, EC 2.4.2.28). Catalysed by 5'-methylthioadenosine phosphorylase: mtaP (DSOUD_1196); purine-nucleoside/S-methyl-5'-thioadenosine phosphorylase / adenosine deaminase: DSOUD_3114.
  S-Methyl-5-thio-D-ribose 1-phosphate <=> S-Methyl-5-thio-D-ribulose 1-phosphate (R04420, EC 5.3.1.23). Catalysed by methylthioribose-1-phosphate isomerase: mtnA (DSOUD_0585).
  (S)-3-Hydroxy-3-methylglutaryl-CoA <=> (R)-Mevalonate. (R)-Mevalonate + CoA + 2 NADP+ <=> (S)-3-Hydroxy-3-methylglutaryl-CoA + 2 NADPH + 2 H+ (R02082, EC 1.1.1.34). Catalysed by hydroxymethylglutaryl-CoA reductase (NADPH): DSOUD_3298.
  trans-Anhydromevalonate 5-phosphate <=> Isopentenyl phosphate. trans-Anhydromevalonate 5-phosphate <=> Isopentenyl phosphate + CO2 (R12895, EC 4.1.1.126). Catalysed by flavin prenyltransferase: DSOUD_0277.
  5-Oxopentanoate <=> Glutarate. 5-Oxopentanoate + NAD+ + H2O <=> Glutarate + NADH + H+ (R02401, EC 1.2.1.20). Catalysed by succinate-semialdehyde dehydrogenase / glutarate-semialdehyde dehydrogenase: DSOUD_1083.
  (S)-2-Hydroxyglutarate <=> 2-Oxoglutarate. (S)-2-Hydroxyglutarate + Quinone <=> 2-Oxoglutarate + Hydroquinone (R12217, EC 1.1.5.13). Catalysed by (S)-2-hydroxyglutarate dehydrogenase: DSOUD_0905.
  alpha-D-Glucose 6-phosphate <=> beta-D-Glucose 6-phosphate (R02739, EC 5.3.1.9). Catalysed by glucose-6-phosphate isomerase: DSOUD_1708.
  2-Phosphoglycolate <=> Glycolate. 2-Phosphoglycolate + H2O <=> Glycolate + Orthophosphate (R01334, EC 3.1.3.18). Catalysed by phosphoglycolate phosphatase: DSOUD_0722, DSOUD_1390.
  Glycolate + Oxygen <=> Glyoxylate + Hydrogen peroxide (R00475, EC 1.1.3.15). Catalysed by glycolate dehydrogenase FAD-linked subunit: glcD-2 (DSOUD_0407), glcD-1 (DSOUD_3352); glycolate dehydrogenase iron-sulfur subunit: glcF-2 (DSOUD_0406), glcF-1 (DSOUD_3353).
  Hydroxypyruvate <=> D-Glycerate. D-Glycerate + NADP+ <=> Hydroxypyruvate + NADPH + H+ (R01392, EC 1.1.1.79). Catalysed by glyoxylate/succinic semialdehyde reductase: ghr.
  L-Prolyl-[pcp] <=> Pyrrole-2-carbonyl-[pcp]. L-Prolyl-[pcp] + 2 Electron-transferring flavoprotein <=> Pyrrole-2-carbonyl-[pcp] + 2 Reduced electron-transferring flavoprotein (R06747, EC 1.3.8.14). Catalysed by L-prolyl-PCP dehydrogenase: DSOUD_2098.
  Uridine <=> alpha-D-Ribose 1-phosphate. Uridine + Orthophosphate <=> Uracil + alpha-D-Ribose 1-phosphate (R01876, EC 2.4.2.2). Catalysed by purine/pyrimidine-nucleoside phosphorylase: DSOUD_0779.
  Demethylmenaquinol <=> Menaquinol. Demethylmenaquinol + S-Adenosyl-L-methionine <=> Menaquinol + S-Adenosyl-L-homocysteine (R09736, EC 2.1.1.163). Catalysed by demethylmenaquinone methyltransferase / 2-methoxy-6-polyprenyl-1,4-benzoquinol methylase: DSOUD_2740.
  4-Hydroxybenzoate + all-trans-Polyprenyl diphosphate <=> 4-Hydroxy-3-polyprenylbenzoate. all-trans-Polyprenyl diphosphate + 4-Hydroxybenzoate <=> 4-Hydroxy-3-polyprenylbenzoate + Diphosphate (R05000, EC 2.5.1.39). Catalysed by 4-hydroxybenzoate polyprenyltransferase: DSOUD_0276.
  4-Hydroxy-3-polyprenylbenzoate <=> 2-Polyprenylphenol. 2-Polyprenylphenol + CO2 <=> 4-Hydroxy-3-polyprenylbenzoate (R04985, EC 4.1.1.98). Catalysed by 4-hydroxy-3-polyprenylbenzoate decarboxylase: DSOUD_0197, DSOUD_0269; flavin prenyltransferase: DSOUD_0277.
  2-Methoxy-6-all-trans-polyprenyl-1,4-benzoquinol <=> 5-Methoxy-2-methyl-3-(all-trans-polyprenyl)benzene-1,4-diol. S-Adenosyl-L-methionine + 2-Methoxy-6-all-trans-polyprenyl-1,4-benzoquinol <=> S-Adenosyl-L-homocysteine + 5-Methoxy-2-methyl-3-(all-trans-polyprenyl)benzene-1,4-diol (R09737, EC 2.1.1.201). Catalysed by demethylmenaquinone methyltransferase / 2-methoxy-6-polyprenyl-1,4-benzoquinol methylase: DSOUD_2740.
  Xylitol <=> D-Xylulose. Xylitol + NAD+ <=> D-Xylulose + NADH + H+ (R01896, EC 1.1.1.14). Catalysed by L-iditol 2-dehydrogenase: DSOUD_0054, DSOUD_0055.
  N-Succinyl-2-L-amino-6-oxoheptanedioate <=> N-Succinyl-LL-2,6-diaminoheptanedioate. N-Succinyl-LL-2,6-diaminoheptanedioate + 2-Oxoglutarate <=> N-Succinyl-2-L-amino-6-oxoheptanedioate + L-Glutamate (R04475, EC 2.6.1.17). Catalysed by acetylornithine/N-succinyldiaminopimelate aminotransferase: argD.
  Phenylacetic acid <=> Phenylacetyl-CoA. ATP + Phenylacetic acid + CoA <=> AMP + Diphosphate + Phenylacetyl-CoA (R02539, EC 6.2.1.30). Catalysed by phenylacetate-CoA ligase: DSOUD_1220, DSOUD_1892, DSOUD_1894.
  5-Carboxy-2-pentenoyl-CoA <=> (3S)-3-Hydroxyadipyl-CoA. 5-Carboxy-2-pentenoyl-CoA + H2O <=> (3S)-3-Hydroxyadipyl-CoA (R06942, EC 4.2.1.17). Catalysed by 3-hydroxyacyl-CoA dehydrogenase / enoyl-CoA hydratase / 3-hydroxybutyryl-CoA epimerase: DSOUD_2782.
  (3S)-3-Hydroxyadipyl-CoA <=> 3-Oxoadipyl-CoA. (3S)-3-Hydroxyadipyl-CoA + NAD+ <=> 3-Oxoadipyl-CoA + NADH + H+ (R06941, EC 1.1.1.157, 1.1.1.35). Catalysed by 3-hydroxybutyryl-CoA dehydrogenase: DSOUD_0308; 3-hydroxyacyl-CoA dehydrogenase / enoyl-CoA hydratase / 3-hydroxybutyryl-CoA epimerase: DSOUD_2782.
  3-Oxoadipyl-CoA <=> Succinyl-CoA. Succinyl-CoA + Acetyl-CoA <=> CoA + 3-Oxoadipyl-CoA (R00829, EC 2.3.1.16). Catalysed by acetyl-CoA acyltransferase: DSOUD_2007, DSOUD_2215.
  (Z)-But-2-ene-1,2,3-tricarboxylate <=> (2S,3R)-3-Hydroxybutane-1,2,3-tricarboxylate. (2S,3R)-3-Hydroxybutane-1,2,3-tricarboxylate <=> (Z)-But-2-ene-1,2,3-tricarboxylate + H2O (R04425, EC 4.2.1.99). Catalysed by aconitate hydratase 2 / 2-methylisocitrate dehydratase: acnB; aconitate hydratase A / 2-methylisocitrate dehydratase: DSOUD_0751, acnA.
  L-Leucine <=> 4-Methyl-2-oxopentanoate. L-Leucine + 2-Oxoglutarate <=> 4-Methyl-2-oxopentanoate + L-Glutamate (R01090, EC 2.6.1.42). Catalysed by branched-chain amino acid aminotransferase: DSOUD_1057, ilvE.
  Oxaloacetate <=> L-Aspartate. L-Aspartate + 2-Oxoglutarate <=> Oxaloacetate + L-Glutamate (R00355, EC 2.6.1.1). Catalysed by aspartate aminotransferase: DSOUD_1379.
  Pyruvate <=> L-Alanine. L-Alanine + 2-Oxoglutarate <=> Pyruvate + L-Glutamate (R00258, EC 2.6.1.2). Catalysed by alanine-synthesizing transaminase: DSOUD_0341.
  N-Acetyl-L-citrulline <=> L-Citrulline. N-Acetyl-L-citrulline + H2O <=> Acetate + L-Citrulline (R09107, EC 3.5.1.16). Catalysed by acetylornithine deacetylase: DSOUD_3540.
  Anthraniloyl-CoA <=> 2-Methylquinolin-4-ol. Anthraniloyl-CoA + 2 Malonyl-CoA <=> 2-Methylquinolin-4-ol + 3 CO2 + 3 CoA (R12049, EC 2.3.1.-). Catalysed by acyl carrier protein: DSOUD_1218, acpP-1 (DSOUD_1235), DSOUD_1243, acpP-2 (DSOUD_2031).
  Indoleglycerol phosphate <=> Indole. Indoleglycerol phosphate <=> Indole + D-Glyceraldehyde 3-phosphate (R02340, EC 4.2.1.20). Catalysed by tryptophan synthase alpha chain: trpA; tryptophan synthase beta chain: trpB1; tryptophan synthase beta chain: trpB2.
  Nitrogen <=> Ammonia. 16 ATP + Nitrogen + 8 Reduced ferredoxin + 8 H+ + 16 H2O <=> 16 Orthophosphate + 16 ADP + 8 Oxidized ferredoxin + 2 Ammonia + Hydrogen (R05185, EC 1.18.6.1). Catalysed by nitrogenase molybdenum-iron protein alpha chain: nifD (DSOUD_2561); nitrogenase iron protein NifH: nifH (DSOUD_2562); nitrogenase molybdenum-iron protein beta chain: nifK (DSOUD_2560).
  Hydroxylamine <=> Nitrite. Hydroxylamine + H2O + 4 Ferricytochrome c <=> Nitrite + 4 Ferrocytochrome c + 5 H+ (R10164, EC 1.7.2.6). Catalysed by hydroxylamine dehydrogenase: DSOUD_1989.
  O-Phospho-4-hydroxy-L-threonine <=> 2-Amino-3-oxo-4-phosphonooxybutyrate. O-Phospho-4-hydroxy-L-threonine + NAD+ <=> 2-Amino-3-oxo-4-phosphonooxybutyrate + NADH + H+ (R05681, EC 1.1.1.262). Catalysed by 4-hydroxythreonine-4-phosphate dehydrogenase: pdxA (DSOUD_0368).
  2-Amino-3-oxo-4-phosphonooxybutyrate <=> 3-Amino-2-oxopropyl phosphate. 2-Amino-3-oxo-4-phosphonooxybutyrate <=> 3-Amino-2-oxopropyl phosphate + CO2 (R07406, EC 1.1.1.262). Catalysed by 4-hydroxythreonine-4-phosphate dehydrogenase: pdxA.
  3-Amino-2-oxopropyl phosphate <=> Pyridoxine phosphate. 3-Amino-2-oxopropyl phosphate + 1-Deoxy-D-xylulose 5-phosphate <=> Pyridoxine phosphate + Orthophosphate + 2 H2O (R05838, EC 2.6.99.2). Catalysed by pyridoxine 5-phosphate synthase: pdxJ (DSOUD_2795).
  D-Glyceraldehyde 3-phosphate <=> 3-Phospho-D-glycerate. D-Glyceraldehyde 3-phosphate + NADP+ + H2O <=> 3-Phospho-D-glycerate + NADPH + H+ (R01058, EC 1.2.1.9). Catalysed by glyceraldehyde-3-phosphate dehydrogenase (NADP+): DSOUD_0487.
  Thiamin monophosphate <=> Thiamine. Thiamin monophosphate + H2O <=> Thiamine + Orthophosphate (R02135, EC 3.1.3.100). Catalysed by ribosome biogenesis GTPase / thiamine phosphate phosphatase: DSOUD_0226.
  L-Histidine <=> Urocanate. L-Histidine <=> Urocanate + Ammonia (R01168, EC 4.3.1.3). Catalysed by histidine ammonia-lyase: DSOUD_1221.
  L-Threonine <=> 2-Oxobutanoate. L-Threonine <=> 2-Oxobutanoate + Ammonia (R00996, EC 4.3.1.19). Catalysed by threonine dehydratase: DSOUD_2214, tdcB (DSOUD_3566).
  7,8-Dihydroneopterin 3'-triphosphate <=> 6-Pyruvoyltetrahydropterin. 7,8-Dihydroneopterin 3'-triphosphate <=> 6-Pyruvoyltetrahydropterin + Triphosphate (R04286, EC 4.2.3.12). Catalysed by 6-pyruvoyltetrahydropterin/6-carboxytetrahydropterin synthase: queD.
  Ammonia <=> L-Glutamine. ATP + L-Glutamate + Ammonia <=> ADP + Orthophosphate + L-Glutamine (R00253, EC 6.3.1.2). Catalysed by glutamine synthetase: glnA (DSOUD_2063).
  (2R)-3-Sulfolactate <=> 3-Sulfopyruvate. (2R)-3-Sulfolactate + NAD+ <=> 3-Sulfopyruvate + NADH + H+ (R07136, EC 1.1.1.37). Catalysed by malate dehydrogenase: mdh.
  D-Glyceraldehyde <=> D-Glycerate. D-Glyceraldehyde + H2O + Oxidized ferredoxin <=> D-Glycerate + H+ + Reduced ferredoxin (R08571, EC 1.2.7.5). Catalysed by aldehyde:ferredoxin oxidoreductase: DSOUD_1076.
  Sedoheptulose 7-phosphate <=> D-glycero-beta-D-manno-Heptose 7-phosphate (R05645, EC 5.3.1.28). Catalysed by D-sedoheptulose 7-phosphate isomerase: gmhA (DSOUD_3157).
  Propanoyl-CoA <=> Propenoyl-CoA. Electron-transferring flavoprotein + Propanoyl-CoA <=> Reduced electron-transferring flavoprotein + Propenoyl-CoA (R04432, EC 1.3.8.1). Catalysed by butyryl-CoA dehydrogenase: DSOUD_0311.
  O-Phospho-L-homoserine <=> L-Threonine. O-Phospho-L-homoserine + H2O <=> L-Threonine + Orthophosphate (R01466, EC 4.2.3.1). Catalysed by threonine synthase: thrC (DSOUD_2062).
  Acetoacetate <=> (R)-3-Hydroxybutanoate. (R)-3-Hydroxybutanoate + NAD+ <=> Acetoacetate + NADH + H+ (R01361, EC 1.1.1.30). Catalysed by 3-hydroxybutyrate dehydrogenase: DSOUD_0413.
  GTP <=> (8S)-3',8-Cyclo-7,8-dihydroguanosine 5'-triphosphate. GTP + S-Adenosyl-L-methionine + Reduced acceptor <=> (8S)-3',8-Cyclo-7,8-dihydroguanosine 5'-triphosphate + 5'-Deoxyadenosine + L-Methionine + Acceptor (R09394, EC 4.1.99.22). Catalysed by GTP 3',8-cyclase: moaA (DSOUD_3356).
  (8S)-3',8-Cyclo-7,8-dihydroguanosine 5'-triphosphate <=> Precursor Z. (8S)-3',8-Cyclo-7,8-dihydroguanosine 5'-triphosphate + H2O <=> Precursor Z + Diphosphate (R11372, EC 4.6.1.17). Catalysed by cyclic pyranopterin monophosphate synthase: moaC (DSOUD_3349).
  Adenylated molybdopterin <=> Molybdoenzyme molybdenum cofactor. Adenylated molybdopterin + Molybdate <=> Molybdoenzyme molybdenum cofactor + AMP + H2O (R09735, EC 2.10.1.1). Catalysed by molybdopterin molybdotransferase: DSOUD_0593, moeA (DSOUD_1069).
  L-Serine <=> Pyruvate. L-Serine <=> Pyruvate + Ammonia (R00220, EC 4.3.1.19). Catalysed by threonine dehydratase: DSOUD_2214, tdcB.
  8-Amino-7-(carboxyamino)nonanoate <=> Dethiobiotin. 8-Amino-7-(carboxyamino)nonanoate + ATP <=> Dethiobiotin + ADP + Orthophosphate (R12934, EC 6.3.3.3). Catalysed by dethiobiotin synthetase: bioD.
  L-Histidine <=> Hercynine. L-Histidine + 3 S-Adenosyl-L-methionine + H+ <=> Hercynine + 3 S-Adenosyl-L-homocysteine (R01169, EC 2.1.1.44). Catalysed by L-histidine Nalpha-methyltransferase: DSOUD_3273.
  Decaprenol phosphate + UDP-N-acetyl-D-glucosamine <=> GlcNAc-pyrophosphoryldecaprenol. UDP-N-acetyl-D-glucosamine + Decaprenol phosphate <=> UMP + GlcNAc-pyrophosphoryldecaprenol (R12075, EC 2.7.8.35). Catalysed by UDP-GlcNAc:undecaprenyl-phosphate/decaprenyl-phosphate GlcNAc-1-phosphate transferase: DSOUD_2252.
  1D-myo-Inositol 3-phosphate <=> myo-Inositol. 1D-myo-Inositol 3-phosphate + H2O <=> myo-Inositol + Orthophosphate (R01187, EC 3.1.3.25). Catalysed by myo-inositol-1(or 4)-monophosphatase: hisN (DSOUD_1465).
  1-Acyl-sn-glycerol 3-phosphate <=> Phosphatidate. Phosphatidate + CoA <=> 1-Acyl-sn-glycerol 3-phosphate + Acyl-CoA (R02241, EC 2.3.1.51). Catalysed by 1-acyl-sn-glycerol-3-phosphate acyltransferase: DSOUD_0945, DSOUD_1219, DSOUD_1914.
  Sedoheptulose 7-phosphate <=> D-glycero-alpha-D-manno-Heptose 7-phosphate (R09769, EC 5.3.1.28). Catalysed by D-sedoheptulose 7-phosphate isomerase: gmhA.
  Fe-coproporphyrin III <=> Heme. Fe-coproporphyrin III + 2 S-Adenosyl-L-methionine <=> Heme + 2 CO2 + 2 5'-Deoxyadenosine + 2 L-Methionine (R12002, EC 1.3.98.6). Catalysed by AdoMet-dependent heme synthase: DSOUD_2664.
  L-Arogenate <=> L-Phenylalanine. L-Arogenate <=> L-Phenylalanine + H2O + CO2 (R00691, EC 4.2.1.51). Catalysed by chorismate mutase / prephenate dehydratase: pheA.
  UDP-glucuronate <=> UDP-D-xylose. UDP-glucuronate <=> UDP-D-xylose + CO2 (R01384, EC 4.1.1.35). Catalysed by UDP-glucuronate decarboxylase: uxs (DSOUD_0677).
  Starch <=> D-Glucose 1-phosphate. Starch + Orthophosphate <=> Amylose + D-Glucose 1-phosphate (R02111, EC 2.4.1.1). Catalysed by glycogen phosphorylase: DSOUD_1841, glgP (DSOUD_3536); 4-alpha-glucanotransferase: malQ (DSOUD_1010).
  Hexadecanoic acid <=> Palmitoyl-CoA. ATP + Hexadecanoic acid + CoA <=> AMP + Palmitoyl-CoA + Diphosphate (R01280, EC 6.2.1.3). Catalysed by long-chain-fatty-acid---CoA ligase: DSOUD_0318, DSOUD_0953, DSOUD_2009.
  Ubiquinone + NADH + H+ => Ubiquinol + NAD+. Ubiquinone + NADH + H+ + 4 H+ <=> Ubiquinol + NAD+ + 4 H+ (R11945, EC 7.1.1.2). Catalysed by NADH-quinone oxidoreductase subunit A: nuoA-1 (DSOUD_0254), nuoA-2 (DSOUD_3404); NADH-quinone oxidoreductase subunit B: nuoB-1 (DSOUD_0255); NADH-quinone oxidoreductase subunit C: nuoC (DSOUD_0256); NADH-quinone oxidoreductase subunit D: nuoD (DSOUD_0257); NADH-quinone oxidoreductase subunit E: nuoE-1 (DSOUD_0258), nuoE-2 (DSOUD_3406); NADH-quinone oxidoreductase subunit F: nuoF-1 (DSOUD_0259), nuoF-2 (DSOUD_3407); NADH-quinone oxidoreductase subunit G: nuoG-1 (DSOUD_0260), nuoG-2 (DSOUD_3408); NADH-quinone oxidoreductase subunit H: nuoH-1 (DSOUD_0262), nuoH-2 (DSOUD_3409); NADH-quinone oxidoreductase subunit I: nuoI-1 (DSOUD_0263), nuoI-2 (DSOUD_3410); NADH-quinone oxidoreductase subunit J: nuoJ-1 (DSOUD_0264), nuoJ-2 (DSOUD_3411); NADH-quinone oxidoreductase subunit K: nuoK-1 (DSOUD_0265), nuoK-2 (DSOUD_3412); NADH-quinone oxidoreductase subunit L: nuoL-1 (DSOUD_0266), nuoL-2 (DSOUD_3413); NADH-quinone oxidoreductase subunit M: nuoM-1 (DSOUD_0267), nuoM-2 (DSOUD_3414); NADH-quinone oxidoreductase subunit N: nuoN-1 (DSOUD_0268), nuoN-2 (DSOUD_3415); NADH-quinone oxidoreductase subunit B/C/D: nuoB-2 (DSOUD_3405).
  D-Ribose 5-phosphate <=> 5-Phospho-alpha-D-ribose 1-diphosphate. ATP + D-Ribose 5-phosphate <=> AMP + 5-Phospho-alpha-D-ribose 1-diphosphate (R01049, EC 2.7.6.1). Catalysed by ribose-phosphate pyrophosphokinase: prsA (DSOUD_2678).
  Plastoquinol + Oxidized plastocyanin => Plastoquinone + Reduced plastocyanin. Plastoquinol + 2 Oxidized plastocyanin + 2 H+ <=> Plastoquinone + 2 Reduced plastocyanin + 4 H+ (R03817, EC 7.1.1.6). Catalysed by cytochrome b6-f complex iron-sulfur subunit: DSOUD_1848, DSOUD_2442.
  2-Oxoadipate <=> Glutaryl-CoA. 2-Oxoadipate + CoA + NAD+ <=> Glutaryl-CoA + CO2 + NADH + H+ (R01933, EC 1.2.1.-). Catalysed by dihydrolipoyl dehydrogenase: lpdA-1; 2-oxoglutarate dehydrogenase E2 component (dihydrolipoamide succinyltransferase): sucB.
  Malonyl-[acyl-carrier protein] + Hexadecanoyl-[acp] <=> 3-Oxostearoyl-[acp]. Hexadecanoyl-[acp] + Malonyl-[acyl-carrier protein] <=> 3-Oxostearoyl-[acp] + Acyl-carrier protein + CO2 (R07762, EC 2.3.1.179, 2.3.1.41). Catalysed by 3-oxoacyl-[acyl-carrier-protein] synthase I: DSOUD_1215; 3-oxoacyl-[acyl-carrier-protein] synthase II: DSOUD_1217, DSOUD_1228, DSOUD_1236, fabF.
  3-Oxostearoyl-[acp] <=> (3R)-3-Hydroxyoctadecanoyl-[acyl-carrier protein]. 3-Oxostearoyl-[acp] + NADPH + H+ <=> (3R)-3-Hydroxyoctadecanoyl-[acyl-carrier protein] + NADP+ (R07763, EC 1.1.1.100). Catalysed by 3-oxoacyl-[acyl-carrier protein] reductase: DSOUD_1214, fabG.
  (3R)-3-Hydroxyoctadecanoyl-[acyl-carrier protein] <=> (2E)-Octadecenoyl-[acp]. (3R)-3-Hydroxyoctadecanoyl-[acyl-carrier protein] <=> (2E)-Octadecenoyl-[acp] + H2O (R07764, EC 2.3.1.-, 4.2.1.-). Catalysed by 3-hydroxyacyl-[acyl-carrier-protein] dehydratase: DSOUD_1226, fabZ.
  (2E)-Octadecenoyl-[acp] <=> Octadecanoyl-[acyl-carrier protein]. (2E)-Octadecenoyl-[acp] + NADH + H+ <=> Octadecanoyl-[acyl-carrier protein] + NAD+ (R07765, EC 1.3.1.9). Catalysed by enoyl-[acyl-carrier protein] reductase I: fabI.
  CoA <=> Acyl-carrier protein. CoA + Apo-[acyl-carrier protein] <=> Adenosine 3',5'-bisphosphate + Acyl-carrier protein (R01625, EC 2.7.8.7, 2.7.8.-). Catalysed by holo-[acyl-carrier protein] synthase: acpS (DSOUD_2794); 4'-phosphopantetheinyl transferase: DSOUD_2642.
  Acyl-carrier protein <=> Pantetheine 4'-phosphate. Acyl-carrier protein + H2O <=> Pantetheine 4'-phosphate + Apo-[acyl-carrier protein] (R01623, EC 3.1.4.14). Catalysed by acyl carrier protein phosphodiesterase: acpH (DSOUD_2687).
  Pantetheine 4'-phosphate <=> Dephospho-CoA. Dephospho-CoA + H2O <=> Pantetheine 4'-phosphate + AMP (R03036, EC 3.6.1.9). Catalysed by nucleoside triphosphate diphosphatase: mazG (DSOUD_2038).
  Acetoacetyl-CoA <=> Acetoacetate. Succinyl-CoA + Acetoacetate <=> Succinate + Acetoacetyl-CoA (R00410, EC 2.8.3.5). Catalysed by 3-oxoacid CoA-transferase: DSOUD_0414.
  Acetoacetyl-CoA <=> (S)-3-Hydroxybutanoyl-CoA. (S)-3-Hydroxybutanoyl-CoA + NADP+ <=> Acetoacetyl-CoA + NADPH + H+ (R01976, EC 1.1.1.157). Catalysed by 3-hydroxybutyryl-CoA dehydrogenase: DSOUD_0308.
  (S)-3-Hydroxybutanoyl-CoA <=> (R)-3-Hydroxybutanoyl-CoA (R03276, EC 5.1.2.3). Catalysed by 3-hydroxyacyl-CoA dehydrogenase / enoyl-CoA hydratase / 3-hydroxybutyryl-CoA epimerase: DSOUD_2782.
  Propanoyl-CoA <=> Propanoyl phosphate. Propanoyl-CoA + Orthophosphate <=> Propanoyl phosphate + CoA (R00921, EC 2.3.1.8). Catalysed by phosphate acetyltransferase: pta; phosphate acetyltransferase: DSOUD_1176.
  Propanoyl-CoA <=> 2-Methylacetoacetyl-CoA. Propanoyl-CoA + Acetyl-CoA <=> CoA + 2-Methylacetoacetyl-CoA (R00927, EC 2.3.1.16). Catalysed by acetyl-CoA acyltransferase: DSOUD_2007, DSOUD_2215.
  L-Glutamate <=> L-Glutamine. L-Glutamine + H2O <=> L-Glutamate + Ammonia (R00256, EC 3.5.1.2, 6.3.5.5). Catalysed by carbamoyl-phosphate synthase large subunit: carB; carbamoyl-phosphate synthase small subunit: carA; phosphoribosylformylglycinamidine synthase subunit PurQ / glutaminase: purQ.
  L-Glutamate <=> D-Glutamate (R00260, EC 5.1.1.3). Catalysed by glutamate racemase: murI (DSOUD_0651).
  2-Oxoglutarate <=> L-Glutamate. 2 L-Glutamate + NADP+ <=> L-Glutamine + 2-Oxoglutarate + NADPH + H+ (R00114, EC 1.4.1.13). Catalysed by glutamate synthase (NADPH) large chain: gltS.
  2-Oxoglutarate <=> L-Glutamate. L-Glutamate + NAD+ + H2O <=> 2-Oxoglutarate + Ammonia + NADH + H+ (R00243, EC 1.4.1.2, 1.4.1.3). Catalysed by glutamate dehydrogenase (NAD(P)+): DSOUD_2898; glutamate dehydrogenase: DSOUD_1160, DSOUD_1587.
  Glyoxylate <=> Glycolate. Glycolate + NADP+ <=> Glyoxylate + NADPH + H+ (R00465, EC 1.1.1.79). Catalysed by glyoxylate/succinic semialdehyde reductase: ghr.
  (4R)-4-Hydroxy-2-oxoglutarate <=> L-erythro-4-Hydroxyglutamate. L-erythro-4-Hydroxyglutamate + 2-Oxoglutarate <=> (4R)-4-Hydroxy-2-oxoglutarate + L-Glutamate (R05052, EC 2.6.1.1). Catalysed by aspartate aminotransferase: DSOUD_1379.
  Glyoxylate <=> Glycolate. Glycolate + Acceptor <=> Glyoxylate + Reduced acceptor (R00476, EC 1.1.99.14). Catalysed by glycolate dehydrogenase FAD-linked subunit: glcD-2, glcD-1; glycolate dehydrogenase iron-sulfur subunit: glcF-2, glcF-1.
  Ammonia <=> Hydroxylamine. Ammonia + NAD+ + H2O <=> Hydroxylamine + NADH + H+ (R00143, EC 1.7.99.1). Catalysed by hydroxylamine reductase: hcp (DSOUD_0489), DSOUD_1733.
  Ammonia <=> Carbamoyl phosphate. ATP + Ammonia + HCO3- <=> ADP + Carbamoyl phosphate + H2O (R00150, EC 2.7.2.2). Catalysed by carbamate kinase: cpkA (DSOUD_1796).
  Acetate <=> Acetyl-CoA. Acetyl-CoA + H2O <=> CoA + Acetate (R00227, EC 3.1.2.1). Catalysed by acetyl-CoA hydrolase: ato-2 (DSOUD_2347).
  alpha-D-Ribose 1,2-cyclic phosphate 5-phosphate <=> D-Ribose 1,5-bisphosphate. alpha-D-Ribose 1,2-cyclic phosphate 5-phosphate + H2O <=> D-Ribose 1,5-bisphosphate (R10205, EC 3.1.4.55). Catalysed by phosphoribosyl 1,2-cyclic phosphate phosphodiesterase: DSOUD_3387.
  (S)-Lactate <=> (R)-Lactate (R01450, EC 5.1.2.1). Catalysed by lactate racemase: DSOUD_0135, DSOUD_3351.
  Acetyl phosphate <=> Acetate. Acetyl phosphate + H2O <=> Acetate + Orthophosphate (R00317, EC 3.6.1.7). Catalysed by acylphosphatase: DSOUD_2936.
